HOT1A3_RAST_annotation_nogap_model_SEED_model (wosnat/HOT1A3-model): Exchange and demand reactions
Organism: an organism or community that the file does not name
93 reactions.

Boundary reactions, extracellular_0, both ways: H+; Fumarate; Nitrite; Succinate; L-alanylglycine; ala-L-Thr-L; PPi; ala-L-glu-L; L-Proline; Na+; H2O; Cys-Gly; (R)-3-Hydroxybutanoate; NH3; Glycerol; Gly-Met; Palmitate; ala-L-asp-L; D-Glucose; Deoxycytidine; Gly-Phe; Xylose; L-Alanine; Gly-Cys; XAN; Gly-Gln; Allantoin; D-Alanine; Galactose; Cytosine; Glycine; Mg; Thiamin; Acetoacetate; Butyrate; L-Lactate; Phosphate; Formate; Gly-Tyr; Sulfate; fe3; Myristic acid; Mn2+; Cl-; Ala-Leu; gly-asp-L; HYXN; gly-pro-L; Gly-Leu; O2; Choline; gly-glu-L; Ala-Gln; Uracil; met-L-ala-L; gly-asn-L; ocdca; Methanol; Ala-His; L-Lysine; CO2; Enterobactin; Fe-enterochlin; L-Threonine; Niacin; L-Tryptophan; L-Leucine; Cbl; Spermidine; Riboflavin; L-Asparagine; BIOT; L-Histidine; L-Glutamine; Pyridoxal; L-Methionine; L-Serine; L-Glutamate; Folate; S-Adenosyl-L-methionine; PAN; L-Valine; L-Tyrosine; L-Aspartate; Putrescine; L-Arginine; L-Isoleucine; Heme; L-Cysteine; L-Phenylalanine.
Boundary reactions, cytosol_0, both ways: glycogen(n-1); S-Adenosyl-4-methylthio-2-oxobutanoate; Biomass.